Pentose phosphate pathway in an organism or community that the file does not name
Subsystem of ModelinRefCondition_dgdg183_6_9_12_c (bgoli/cbmpy-dev), a genome-scale metabolic model of an organism or community that the file does not name. It holds 12 reactions.
The model file names no subsystems; reactions are grouped by the subsystem or pathway that their identifiers have in BiGG, VMH, KEGG or MetaCyc, so a group may be only a fragment of its pathway.

reaction | equation | compartment | EC | gene rule | PMID
beta-D-Glucose-6-phosphate_NADP+ 1-oxoreductase | D-Glucose 6-phosphate + Nicotinamide adenine dinucleotide phosphate → H+ + Nicotinamide adenine dinucleotide phosphate - reduced + 6-phospho-D-glucono-1,5-lactone | cytosol | 1.1.1.363, 1.1.1.49 | - | -
6-phosphogluconolactonase | H2O + 6-phospho-D-glucono-1,5-lactone → H+ + 6-Phospho-D-gluconate | cytosol | 3.1.1.31 | - | -
phosphogluconate dehydrogenase | Nicotinamide adenine dinucleotide phosphate + 6-Phospho-D-gluconate → CO2 + Nicotinamide adenine dinucleotide phosphate - reduced + D-Ribulose 5-phosphate | cytosol | 1.1.1.351, 1.1.1.44 | - | -
ribose-5-phosphate isomerase | alpha-D-Ribose 5-phosphate ⇌ D-Ribulose 5-phosphate | cytosol | 5.3.1.6 | - | -
ribulose 5-phosphate 3-epimerase | D-Ribulose 5-phosphate ⇌ D-Xylulose 5-phosphate | cytosol | 5.1.3.1 | - | -
transketolase | alpha-D-Ribose 5-phosphate + D-Xylulose 5-phosphate ⇌ Glyceraldehyde 3-phosphate + Sedoheptulose 7-phosphate | cytosol | 2.2.1.1 | - | -
transaldolase | Glyceraldehyde 3-phosphate + Sedoheptulose 7-phosphate ⇌ D-Erythrose 4-phosphate + D-Fructose 6-phosphate | cytosol | 2.2.1.2 | - | -
Sedoheptulose 1,7-bisphosphate D-glyceraldehyde-3-phosphate-lyase | Sedoheptulose 1,7-bisphosphate ⇌ D-Erythrose 4-phosphate + Dihydroxyacetone phosphate | cytosol | 4.1.2, 4.1.2.13 | - | -
transketolase(2) | D-Erythrose 4-phosphate + D-Xylulose 5-phosphate ⇌ Glyceraldehyde 3-phosphate + D-Fructose 6-phosphate | cytosol | 2.2.1.1 | - | -
phosphofructokinase (s7p) | ATP + Sedoheptulose 7-phosphate → ADP + H+ + Sedoheptulose 1,7-bisphosphate | cytosol | 2.7.1, 2.7.1.11 | - | -
sedoheptulose-bisphosphatase | H2O + Sedoheptulose 1,7-bisphosphate → Phosphate + Sedoheptulose 7-phosphate | cytosol | 3.1.3.11, 3.1.3.37 | - | -
glucose 6-phosphate dehydrogenase | D-Glucose 6-phosphate + Nicotinamide adenine dinucleotide phosphate → H+ + Nicotinamide adenine dinucleotide phosphate - reduced + 6-phospho-D-glucono-1,5-lactone | cytosol | - | - | -